De Novo Triacylglycerol Biosynthesis TG(20:0/18:1(11Z)/22:2(13Z,16Z)) (PW170704)

Organism: Rattus norvegicus
Category: Metabolic
Propagated by homology from PW019956

Description
A triglyceride (TG, triacylglycerol, TAG, or triacylglyceride) is an ester derived from glycerol and three fatty acids. Triglycerides are the main constituents of body fat in humans and other animals, as well as vegetable fat. They are also present in the blood to enable the bidirectional transference of adipose fat and blood glucose from the liver, and are a major component of human skin oils. (Wikipedia) De novo biosynthesis of triglycerides is also known as the phosphatidic acid pathway, and it is mainly associated with the liver and adipose tissue. All membrane-localized enzymes are coloured dark green in the image. First, dihydroxyacetone phosphate (or glycerone phosphate) from glycolysis is used by the cytosolic enzyme glycerol-3-phosphate dehydrogenase [NAD(+)] to synthesize sn-glycerol 3-phosphate. Second, the mitochondrial outer membrane enzyme glycerol-3-phosphate acyltransferase esterifies an acyl-group to the sn-1 position of sn-glycerol 3-phosphate to form 1-acyl-sn-glycerol 3-phosphate (lysophosphatidic acid or LPA). The next three steps are localized to the endoplasmic reticulum membrane. The enzyme 1-acyl-sn-glycerol-3-phosphate acyltransferase converts LPA into phosphatidic acid (1,2-diacyl-sn-glycerol 3-phosphate) by esterifying an acyl-group to the sn-2 position of the glycerol backbone. Next, magnesium-dependent phosphatidate phosphatase catalyzes the conversion of phosphatidic acid into diacylglycerol. Last, the enzyme diacylglycerol O-acyltransferase synthesizes triacylglycerol from diacylglycerol and a fatty acyl-CoA.

Proteins
Glycerol-3-phosphate dehydrogenase [NAD(+)], cytoplasmic (Gpd1, Q5I0F4)

Metabolites
cis-Vaccenoyl-CoA; Coenzyme A; DG(20:0/18:1(11Z)/0:0); Dihydroxyacetone phosphate; Docosadienoyl-CoA; Eicosanoyl-CoA; Glycerol 3-phosphate; Hydrogen Ion; LysoPA(20:0/0:0); NAD; NADH; PA(20:0/18:1(11Z)); Phosphate; TG(20:0/18:1(11Z)/22:2(13Z,16Z)); Water

Reactions among these elements
1. Dihydroxyacetone phosphate + NADH => Glycerol 3-phosphate + NAD; catalyst: Glycerol-3-phosphate dehydrogenase [NAD(+)], cytoplasmic
2. Eicosanoyl-CoA + Glycerol 3-phosphate => Coenzyme A + LysoPA(20:0/0:0); catalyst: Glycerol-3-phosphate acyltransferase (Gpat2)
3. LysoPA(20:0/0:0) + cis-Vaccenoyl-CoA => Coenzyme A + PA(20:0/18:1(11Z)); catalyst: 1-Acyl-sn-glycerol-3-phosphate acyltransferase
4. PA(20:0/18:1(11Z)) + Water => DG(20:0/18:1(11Z)/0:0) + Phosphate; catalyst: Phosphatidate phosphatase
5. DG(20:0/18:1(11Z)/0:0) + Docosadienoyl-CoA => TG(20:0/18:1(11Z)/22:2(13Z,16Z)) + Coenzyme A; catalyst: Diacylglycerol O-acyltransferase